Cardiolipin Biosynthesis CL(i-12:0/a-25:0/i-12:0/a-17:0) (SMP0050848, PW051756)

Organism: Homo sapiens
Category: Disease

Summary:
Cardiolipin (CL) is an important component of the inner mitochondrial membrane where it constitutes about 20% of the total lipid composition. It is essential for the optimal function of numerous enzymes that are involved in mitochondrial energy metabolism. (Wikipedia) Cardiolipin biosynthesis occurs mainly in the mitochondria, but there also exists an alternative synthesis route for CDP-diacylglycerol that takes place in the endoplasmic reticulum. This second route may supplement this pathway. All membrane-localized enzymes are coloured dark green in the image. First, dihydroxyacetone phosphate (or glycerone phosphate) from glycolysis is used by the cytosolic enzyme glycerol-3-phosphate dehydrogenase [NAD(+)] to synthesize sn-glycerol 3-phosphate. Second, the mitochondrial outer membrane enzyme glycerol-3-phosphate acyltransferase esterifies an acyl-group to the sn-1 position of sn-glycerol 3-phosphate to form 1-acyl-sn-glycerol 3-phosphate (lysophosphatidic acid or LPA). Third, the enzyme 1-acyl-sn-glycerol-3-phosphate acyltransferase converts LPA into phosphatidic acid (PA or 1,2-diacyl-sn-glycerol 3-phosphate) by esterifying an acyl-group to the sn-2 position of the glycerol backbone. PA is then transferred to the inner mitochondrial membrane to continue cardiolipin synthesis. Fourth, magnesium-dependent phosphatidate cytidylyltransferase catalyzes the conversion of PA into CDP-diacylglycerol. Fifth, CDP-diacylglycerol--glycerol-3-phosphate 3-phosphatidyltransferase synthesizes phosphatidylglycerophosphate (PGP). Sixth, phosphatidylglycerophosphatase and protein-tyrosine phosphatase dephosphorylates PGP to form phosphatidylglycerol (PG). Last, cardiolipin synthase catalyzes the synthesis of cardiolipin by transferring a phosphatidyl group from a second CDP-diacylglycerol to PG. It requires a divalent metal cation cofactor. Newly synthesized cardiolipins undergo remodeling, a process carried out by the enzyme tafazzin. A mutated tafazzin gene disrupts this post-synthetic remodeling and causes Barth syndrome (BTHS), an X-linked human disease (PMID: 16973164). BTHS patients seem to lack acyl specificity and consequently, many potential cardiolipin species can exist (PMID: 16226238).

Proteins:
Phosphatidate cytidylyltransferase 2 (CDS2, O95674); Cardiolipin synthase (CRLS1, Q9UJA2); CDP-diacylglycerol--glycerol-3-phosphate 3-phosphatidyltransferase, mitochondrial (PGS1, Q32NB8); Glycerol-3-phosphate acyltransferase 1, mitochondrial (GPAM, Q9HCL2); Glycerol-3-phosphate dehydrogenase [NAD(+)], cytoplasmic (GPD1, P21695); Phosphatidylglycerophosphatase and protein-tyrosine phosphatase 1 (PTPMT1, Q8WUK0); 1-acyl-sn-glycerol-3-phosphate acyltransferase epsilon (AGPAT5, Q9NUQ2)

Metabolites:
Anteisopentacosanoyl-CoA; CDP-DG(i-12:0/a-17:0); CDP-DG(i-12:0/a-25:0); CL(i-12:0/a-25:0/i-12:0/a-17:0); Coenzyme A; Cytidine monophosphate; Cytidine triphosphate; Dihydroxyacetone phosphate; Glycerol 3-phosphate; Hydrogen Ion; Isododecanoyl-CoA; LPA(i-12:0/0:0); NAD; NADH; PA(i-12:0/a-25:0); PG(i-12:0/a-25:0); PGP(i-12:0/a-25:0); Phosphate; Pyrophosphate; Water

Steps:
1. NADH + Dihydroxyacetone phosphate + Hydrogen Ion => NAD + Glycerol 3-phosphate; catalyst: Glycerol-3-phosphate dehydrogenase [NAD(+)], cytoplasmic (GPD1)
2. Isododecanoyl-CoA + Glycerol 3-phosphate => Coenzyme A + LPA(i-12:0/0:0); catalyst: Glycerol-3-phosphate acyltransferase 1, mitochondrial (GPAM)
3. LPA(i-12:0/0:0) + Anteisopentacosanoyl-CoA => Coenzyme A + PA(i-12:0/a-25:0); catalyst: 1-acyl-sn-glycerol-3-phosphate acyltransferase epsilon (AGPAT5)
4. PA(i-12:0/a-25:0) + Cytidine triphosphate => CDP-DG(i-12:0/a-25:0) + Pyrophosphate; catalyst: Phosphatidate cytidylyltransferase 2 (CDS2); EC 2.7.7.41
5. CDP-DG(i-12:0/a-25:0) + Glycerol 3-phosphate => Cytidine monophosphate + PGP(i-12:0/a-25:0); catalyst: CDP-diacylglycerol--glycerol-3-phosphate 3-phosphatidyltransferase, mitochondrial (PGS1); EC 2.7.8.5
6. Water + PGP(i-12:0/a-25:0) => PG(i-12:0/a-25:0) + Phosphate; catalyst: Phosphatidylglycerophosphatase and protein-tyrosine phosphatase 1 (PTPMT1)
7. PG(i-12:0/a-25:0) + CDP-DG(i-12:0/a-17:0) => Cytidine monophosphate + CL(i-12:0/a-25:0/i-12:0/a-17:0); catalyst: Cardiolipin synthase (CRLS1)

Linked pathways:
Glycolysis via Dihydroxyacetone phosphate

References:
PMID 16678169, PMID 21173190, PMID 22409430, PMID 18238778, PMID 16460752, PMID 24549054, PMID 7772607, PMID 14702039, PMID 17974005